blankName (saracardoso/Metabolic_Models): Formation and hydrolysis of cholesterol esters
Organism: Homo sapiens
173 reactions and 4 genes.

reaction | equation | compartment | EC | gene rule | PMID
MAR03538 | cholesterol-ester-laur + H2O → cholesterol + H+ + lauric acid | lysosome | 3.1.1.13 | LIPA or CEL | - Closed in the default model.
MAR03539 | cholesterol-ester-tridec + H2O → cholesterol + H+ + tridecylic acid | lysosome | 3.1.1.13 | LIPA or CEL | - Closed in the default model.
MAR03540 | cholesterol-ester-myrist + H2O → cholesterol + H+ + myristic acid | lysosome | 3.1.1.13 | LIPA or CEL | - Closed in the default model.
MAR03541 | cholesterol-ester-9-tetrade + H2O → (9E)-tetradecenoic acid + cholesterol + H+ | lysosome | 3.1.1.13 | LIPA or CEL | - Closed in the default model.
MAR03542 | cholesterol-ester-7-tetrade + H2O → (7Z)-tetradecenoic acid + cholesterol + H+ | lysosome | 3.1.1.13 | LIPA or CEL | - Closed in the default model.
MAR03543 | cholesterol-ester-5-tetra + H2O → cholesterol + H+ + physeteric acid | lysosome | 3.1.1.13 | LIPA or CEL | - Closed in the default model.
MAR03544 | cholesterol-ester-penta + H2O → cholesterol + H+ + pentadecylic acid | lysosome | 3.1.1.13 | LIPA or CEL | - Closed in the default model.
MAR03545 | cholesterol-ester-palm + H2O → cholesterol + H+ + palmitate | lysosome | 3.1.1.13 | LIPA or CEL | 11230747, 8112342 Closed in the default model.
MAR03546 | cholesterol-ester-7-hexa + H2O → 7-palmitoleic acid + cholesterol + H+ | lysosome | 3.1.1.13 | LIPA or CEL | - Closed in the default model.
MAR03547 | cholesterol-ester-palmn + H2O → cholesterol + H+ + palmitolate | lysosome | 3.1.1.13 | LIPA or CEL | - Closed in the default model.
MAR03548 | cholesterol-ester-hepta + H2O → cholesterol + H+ + margaric acid | lysosome | 3.1.1.13 | LIPA or CEL | - Closed in the default model.
MAR03549 | cholesterol-ester-10-hepta + H2O → (10Z)-heptadecenoic acid + cholesterol + H+ | lysosome | 3.1.1.13 | LIPA or CEL | - Closed in the default model.
MAR03550 | cholesterol-ester-9-heptade + H2O → 9-heptadecylenic acid + cholesterol + H+ | lysosome | 3.1.1.13 | LIPA or CEL | - Closed in the default model.
MAR03551 | cholesterol-ester-stea + H2O → cholesterol + H+ + stearate | lysosome | 3.1.1.13 | LIPA or CEL | 11230747, 8112342 Closed in the default model.
MAR03552 | cholesterol-ester-ol + H2O → cholesterol + H+ + oleate | lysosome | 3.1.1.13 | LIPA or CEL | 11230747, 8112342 Closed in the default model.
MAR03553 | cholesterol-ester-13-octade + H2O → (13Z)-octadecenoic acid + cholesterol + H+ | lysosome | 3.1.1.13 | LIPA or CEL | - Closed in the default model.
MAR03554 | cholesterol-ester-cis-vac + H2O → cholesterol + cis-vaccenic acid + H+ | lysosome | 3.1.1.13 | LIPA or CEL | - Closed in the default model.
MAR03555 | cholesterol-ester-9-octa + H2O → cholesterol + elaidate + H+ | lysosome | 3.1.1.13 | LIPA or CEL | - Closed in the default model.
MAR03556 | cholesterol-ester-7-octade + H2O → (7Z)-octadecenoic acid + cholesterol + H+ | lysosome | 3.1.1.13 | LIPA or CEL | - Closed in the default model.
MAR03557 | cholesterol-ester-6,9-octa + H2O → (6Z,9Z)-octadecadienoic acid + cholesterol + H+ | lysosome | 3.1.1.13 | LIPA or CEL | - Closed in the default model.
MAR03558 | cholesterol-ester-nanode + H2O → cholesterol + H+ + nonadecylic acid | lysosome | 3.1.1.13 | LIPA or CEL | - Closed in the default model.
MAR03559 | cholesterol-ester-eico + H2O → cholesterol + eicosanoate + H+ | lysosome | 3.1.1.13 | LIPA or CEL | - Closed in the default model.
MAR03560 | cholesterol-ester-13-eicose + H2O → (13Z)-eicosenoic acid + cholesterol + H+ | lysosome | 3.1.1.13 | LIPA or CEL | - Closed in the default model.
MAR03561 | cholesterol-ester-11-eico + H2O → cholesterol + cis-gondoic acid + H+ | lysosome | 3.1.1.13 | LIPA or CEL | - Closed in the default model.
MAR03562 | cholesterol-ester-9-eicose + H2O → 9-eicosenoic acid + cholesterol + H+ | lysosome | 3.1.1.13 | LIPA or CEL | - Closed in the default model.
MAR03563 | cholesterol-ester-8,11-eico + H2O → 8,11-eicosadienoic acid + cholesterol + H+ | lysosome | 3.1.1.13 | LIPA or CEL | - Closed in the default model.
MAR03564 | cholesterol-ester-5,8,11-eico + H2O → cholesterol + H+ + mead acid | lysosome | 3.1.1.13 | LIPA or CEL | - Closed in the default model.
MAR03565 | cholesterol-ester-heneico + H2O → cholesterol + H+ + henicosanoic acid | lysosome | 3.1.1.13 | LIPA or CEL | - Closed in the default model.
MAR03566 | cholesterol-ester-docosa + H2O → behenic acid + cholesterol + H+ | lysosome | 3.1.1.13 | LIPA or CEL | - Closed in the default model.
MAR03567 | cholesterol-ester-13-docose + H2O → cholesterol + cis-erucic acid + H+ | lysosome | 3.1.1.13 | LIPA or CEL | - Closed in the default model.
MAR03568 | cholesterol-ester-11-docose + H2O → cholesterol + cis-cetoleic acid + H+ | lysosome | 3.1.1.13 | LIPA or CEL | - Closed in the default model.
MAR03569 | cholesterol-ester-trico + H2O → cholesterol + H+ + tricosanoic acid | lysosome | 3.1.1.13 | LIPA or CEL | - Closed in the default model.
MAR03570 | cholesterol-ester-tetraco + H2O → cholesterol + H+ + lignocerate | lysosome | 3.1.1.13 | LIPA or CEL | - Closed in the default model.
MAR03571 | cholesterol-ester-15-tetra + H2O → cholesterol + H+ + nervonic acid | lysosome | 3.1.1.13 | LIPA or CEL | - Closed in the default model.
MAR03572 | cholesterol-ester-hexacosa + H2O → cerotic acid + cholesterol + H+ | lysosome | 3.1.1.13 | LIPA or CEL | - Closed in the default model.
MAR03573 | cholesterol-ester-hexecose + H2O → cholesterol + H+ + ximenic acid | lysosome | 3.1.1.13 | LIPA or CEL | - Closed in the default model.
MAR03574 | cholesterol-ester-linolen + H2O → cholesterol + H+ + linolenate | lysosome | 3.1.1.13 | LIPA or CEL | - Closed in the default model.
MAR03575 | cholesterol-ester-6,9,12,15-octa + H2O → cholesterol + H+ + stearidonic acid | lysosome | 3.1.1.13 | LIPA or CEL | - Closed in the default model.
MAR03576 | cholesterol-ester-8,11,14,17-eico + H2O → cholesterol + H+ + omega-3-arachidonic acid | lysosome | 3.1.1.13 | LIPA or CEL | - Closed in the default model.
MAR03577 | cholesterol-ester-5,8,11,14,17-eico + H2O → cholesterol + EPA + H+ | lysosome | 3.1.1.13 | LIPA or CEL | - Closed in the default model.
MAR03578 | cholesterol-ester-7,10,13,16,19-docosa + H2O → cholesterol + DPA + H+ | lysosome | 3.1.1.13 | LIPA or CEL | - Closed in the default model.
MAR03579 | cholesterol-ester-9,12,15,18,21-tetra + H2O → (9Z,12Z,15Z,18Z,21Z)-TPA + cholesterol + H+ | lysosome | 3.1.1.13 | LIPA or CEL | - Closed in the default model.
MAR03580 | cholesterol-ester-6,9,12,15,18,21-tetra + H2O → (6Z,9Z,12Z,15Z,18Z,21Z)-THA + cholesterol + H+ | lysosome | 3.1.1.13 | LIPA or CEL | - Closed in the default model.
MAR03581 | cholesterol-ester-4,7,10,13,16,19-doco + H2O → cholesterol + DHA + H+ | lysosome | 3.1.1.13 | LIPA or CEL | - Closed in the default model.
MAR03582 | cholesterol-ester-11,14,17-eico + H2O → (11Z,14Z,17Z)-eicosatrienoic acid + cholesterol + H+ | lysosome | 3.1.1.13 | LIPA or CEL | - Closed in the default model.
MAR03583 | cholesterol-ester-13,16,19-doco + H2O → 13,16,19-docosatrienoic acid + cholesterol + H+ | lysosome | 3.1.1.13 | LIPA or CEL | - Closed in the default model.
MAR03584 | cholesterol-ester-10,13,16,19-docosa + H2O → 10,13,16,19-docosatetraenoic acid + cholesterol + H+ | lysosome | 3.1.1.13 | LIPA or CEL | - Closed in the default model.
MAR03585 | cholesterol-ester-12,15,18,21-tetracosa + H2O → 12,15,18,21-tetracosatetraenoic acid + cholesterol + H+ | lysosome | 3.1.1.13 | LIPA or CEL | - Closed in the default model.
MAR03586 | cholesterol-ester-lin + H2O → cholesterol + H+ + linoleate | lysosome | 3.1.1.13 | LIPA or CEL | 11230747, 8112342 Closed in the default model.
MAR03587 | cholesterol-ester-gamma-lin + H2O → cholesterol + gamma-linolenate + H+ | lysosome | 3.1.1.13 | LIPA or CEL | - Closed in the default model.
MAR03588 | cholesterol-ester-dihomo-gamma + H2O → cholesterol + dihomo-gamma-linolenate + H+ | lysosome | 3.1.1.13 | LIPA or CEL | - Closed in the default model.
MAR03589 | cholesterol-ester-arach + H2O → arachidonate + cholesterol + H+ | lysosome | 3.1.1.13 | LIPA or CEL | 11230747, 8112342 Closed in the default model.
MAR03590 | cholesterol-ester-7,10,13,16-docosa + H2O → adrenic acid + cholesterol + H+ | lysosome | 3.1.1.13 | LIPA or CEL | - Closed in the default model.
MAR03591 | cholesterol-ester-9,12,15,18-tetraco + H2O → (9Z,12Z,15Z,18Z)-TTA + cholesterol + H+ | lysosome | 3.1.1.13 | LIPA or CEL | - Closed in the default model.
MAR03592 | cholesterol-ester-6,9,12,15,18-tetraco + H2O → (6Z,9Z,12Z,15Z,18Z)-TPA + cholesterol + H+ | lysosome | 3.1.1.13 | LIPA or CEL | - Closed in the default model.
MAR03593 | cholesterol-ester-4,7,10,13,16-docosa + H2O → (4Z,7Z,10Z,13Z,16Z)-DPA + cholesterol + H+ | lysosome | 3.1.1.13 | LIPA or CEL | - Closed in the default model.
MAR03594 | cholesterol-ester-11,14-eicosa + H2O → (11Z,14Z)-eicosadienoic acid + cholesterol + H+ | lysosome | 3.1.1.13 | LIPA or CEL | - Closed in the default model.
MAR03595 | cholesterol-ester-13,16-docosa + H2O → (13Z,16Z)-docosadienoic acid + cholesterol + H+ | lysosome | 3.1.1.13 | LIPA or CEL | - Closed in the default model.
MAR03596 | cholesterol-ester-10,13,16-docosa + H2O → 10,13,16-docosatriynoic acid + cholesterol + H+ | lysosome | 3.1.1.13 | LIPA or CEL | - Closed in the default model.
MAR03625 | cholesterol + lauroyl-CoA → cholesterol-ester-laur + CoA | endoplasmic reticulum | 2.3.1.26 | SOAT1 or SOAT2 | -
MAR03684 | cholesterol-ester-laur + H2O → cholesterol + H+ + lauric acid | endoplasmic reticulum | 3.1.1.13 | LIPA or CEL | - Closed in the default model.
MAR03626 | cholesterol + tridecanoyl-CoA → cholesterol-ester-tridec + CoA | endoplasmic reticulum | 2.3.1.26 | SOAT1 or SOAT2 | -
MAR03685 | cholesterol-ester-tridec + H2O → cholesterol + H+ + tridecylic acid | endoplasmic reticulum | 3.1.1.13 | LIPA or CEL | - Closed in the default model.
MAR03627 | cholesterol + myristoyl-CoA → cholesterol-ester-myrist + CoA | endoplasmic reticulum | 2.3.1.26 | SOAT1 or SOAT2 | -
MAR03686 | cholesterol-ester-myrist + H2O → cholesterol + H+ + myristic acid | endoplasmic reticulum | 3.1.1.13 | LIPA or CEL | - Closed in the default model.
MAR03628 | (9E)-tetradecenoyl-CoA + cholesterol → cholesterol-ester-9-tetrade + CoA | endoplasmic reticulum | 2.3.1.26 | SOAT1 or SOAT2 | -
MAR03687 | cholesterol-ester-9-tetrade + H2O → (9E)-tetradecenoic acid + cholesterol + H+ | endoplasmic reticulum | 3.1.1.13 | LIPA or CEL | - Closed in the default model.
MAR03629 | (7Z)-tetradecenoyl-CoA + cholesterol → cholesterol-ester-7-tetrade + CoA | endoplasmic reticulum | 2.3.1.26 | SOAT1 or SOAT2 | -
MAR03688 | cholesterol-ester-7-tetrade + H2O → (7Z)-tetradecenoic acid + cholesterol + H+ | endoplasmic reticulum | 3.1.1.13 | LIPA or CEL | - Closed in the default model.
MAR03630 | 5-tetradecenoyl-CoA + cholesterol → cholesterol-ester-5-tetra + CoA | endoplasmic reticulum | 2.3.1.26 | SOAT1 or SOAT2 | -
MAR03689 | cholesterol-ester-5-tetra + H2O → cholesterol + H+ + physeteric acid | endoplasmic reticulum | 3.1.1.13 | LIPA or CEL | - Closed in the default model.
MAR03631 | cholesterol + pentadecanoyl-CoA → cholesterol-ester-penta + CoA | endoplasmic reticulum | 2.3.1.26 | SOAT1 or SOAT2 | -
MAR03690 | cholesterol-ester-penta + H2O → cholesterol + H+ + pentadecylic acid | endoplasmic reticulum | 3.1.1.13 | LIPA or CEL | - Closed in the default model.
MAR03632 | cholesterol + palmitoyl-CoA → cholesterol-ester-palm + CoA | endoplasmic reticulum | 2.3.1.26 | SOAT1 or SOAT2 | 2760547, 7822296, 9242919
MAR03691 | cholesterol-ester-palm + H2O → cholesterol + H+ + palmitate | endoplasmic reticulum | 3.1.1.13 | LIPA or CEL | 11230747, 8112342 Closed in the default model.
MAR03633 | 7-hexadecenoyl-CoA + cholesterol → cholesterol-ester-7-hexa + CoA | endoplasmic reticulum | 2.3.1.26 | SOAT1 or SOAT2 | -
MAR03692 | cholesterol-ester-7-hexa + H2O → 7-palmitoleic acid + cholesterol + H+ | endoplasmic reticulum | 3.1.1.13 | LIPA or CEL | - Closed in the default model.
MAR03634 | cholesterol + palmitoleoyl-CoA → cholesterol-ester-palmn + CoA | endoplasmic reticulum | 2.3.1.26 | SOAT1 or SOAT2 | 2760547, 7822296, 9242919
MAR03693 | cholesterol-ester-palmn + H2O → cholesterol + H+ + palmitolate | endoplasmic reticulum | 3.1.1.13 | LIPA or CEL | 11230747, 8112342 Closed in the default model.
MAR03635 | cholesterol + heptadecanoyl-CoA → cholesterol-ester-hepta + CoA | endoplasmic reticulum | 2.3.1.26 | SOAT1 or SOAT2 | -
MAR03694 | cholesterol-ester-hepta + H2O → cholesterol + H+ + margaric acid | endoplasmic reticulum | 3.1.1.13 | LIPA or CEL | - Closed in the default model.
MAR03636 | (10Z)-heptadecenoyl-CoA + cholesterol → cholesterol-ester-10-hepta + CoA | endoplasmic reticulum | 2.3.1.26 | SOAT1 or SOAT2 | -
MAR03695 | cholesterol-ester-10-hepta + H2O → (10Z)-heptadecenoic acid + cholesterol + H+ | endoplasmic reticulum | 3.1.1.13 | LIPA or CEL | - Closed in the default model.
MAR03637 | 9-heptadecenoyl-CoA + cholesterol → cholesterol-ester-9-heptade + CoA | endoplasmic reticulum | 2.3.1.26 | SOAT1 or SOAT2 | -
MAR03696 | cholesterol-ester-9-heptade + H2O → 9-heptadecylenic acid + cholesterol + H+ | endoplasmic reticulum | 3.1.1.13 | LIPA or CEL | - Closed in the default model.
MAR03638 | cholesterol + stearoyl-CoA → cholesterol-ester-stea + CoA | endoplasmic reticulum | 2.3.1.26 | SOAT1 or SOAT2 | 2760547, 7822296, 9242919
MAR03697 | cholesterol-ester-stea + H2O → cholesterol + H+ + stearate | endoplasmic reticulum | 3.1.1.13 | LIPA or CEL | 11230747, 8112342 Closed in the default model.
MAR03639 | (13Z)-octadecenoyl-CoA + cholesterol → cholesterol-ester-13-octade + CoA | endoplasmic reticulum | 2.3.1.26 | SOAT1 or SOAT2 | -
MAR03698 | cholesterol-ester-13-octade + H2O → (13Z)-octadecenoic acid + cholesterol + H+ | endoplasmic reticulum | 3.1.1.13 | LIPA or CEL | - Closed in the default model.
MAR03640 | cholesterol + cis-vaccenoyl-CoA → cholesterol-ester-cis-vac + CoA | endoplasmic reticulum | 2.3.1.26 | SOAT1 or SOAT2 | -
MAR03699 | cholesterol-ester-cis-vac + H2O → cholesterol + cis-vaccenic acid + H+ | endoplasmic reticulum | 3.1.1.13 | LIPA or CEL | - Closed in the default model.
MAR03641 | cholesterol + oleoyl-CoA → cholesterol-ester-ol + CoA | endoplasmic reticulum | 2.3.1.26 | SOAT1 or SOAT2 | 2760547, 7822296, 9242919
MAR03700 | cholesterol-ester-ol + H2O → cholesterol + H+ + oleate | endoplasmic reticulum | 3.1.1.13 | LIPA or CEL | 11230747, 8112342 Closed in the default model.
MAR03642 | (9E)-octadecenoyl-CoA + cholesterol → cholesterol-ester-9-octa + CoA | endoplasmic reticulum | 2.3.1.26 | SOAT1 or SOAT2 | -
MAR03701 | cholesterol-ester-9-octa + H2O → cholesterol + elaidate + H+ | endoplasmic reticulum | 3.1.1.13 | LIPA or CEL | - Closed in the default model.
MAR03643 | (7Z)-octadecenoyl-CoA + cholesterol → cholesterol-ester-7-octade + CoA | endoplasmic reticulum | 2.3.1.26 | SOAT1 or SOAT2 | -
MAR03644 | (6Z,9Z)-octadecadienoyl-CoA + cholesterol → cholesterol-ester-6,9-octa + CoA | endoplasmic reticulum | 2.3.1.26 | SOAT1 or SOAT2 | -
MAR03703 | cholesterol-ester-6,9-octa + H2O → (6Z,9Z)-octadecadienoic acid + cholesterol + H+ | endoplasmic reticulum | 3.1.1.13 | LIPA or CEL | - Closed in the default model.
MAR03645 | cholesterol + nonadecanoyl-CoA → cholesterol-ester-nanode + CoA | endoplasmic reticulum | 2.3.1.26 | SOAT1 or SOAT2 | -
MAR03704 | cholesterol-ester-nanode + H2O → cholesterol + H+ + nonadecylic acid | endoplasmic reticulum | 3.1.1.13 | LIPA or CEL | - Closed in the default model.
MAR03646 | cholesterol + eicosanoyl-CoA → cholesterol-ester-eico + CoA | endoplasmic reticulum | 2.3.1.26 | SOAT1 or SOAT2 | -
MAR03705 | cholesterol-ester-eico + H2O → cholesterol + eicosanoate + H+ | endoplasmic reticulum | 3.1.1.13 | LIPA or CEL | - Closed in the default model.
MAR03647 | (13Z)-eicosenoyl-CoA + cholesterol → cholesterol-ester-13-eicose + CoA | endoplasmic reticulum | 2.3.1.26 | SOAT1 or SOAT2 | -
MAR03706 | cholesterol-ester-13-eicose + H2O → (13Z)-eicosenoic acid + cholesterol + H+ | endoplasmic reticulum | 3.1.1.13 | LIPA or CEL | - Closed in the default model.
MAR03648 | (11Z)-eicosenoyl-CoA + cholesterol → cholesterol-ester-11-eico + CoA | endoplasmic reticulum | 2.3.1.26 | SOAT1 or SOAT2 | -
MAR03707 | cholesterol-ester-11-eico + H2O → cholesterol + cis-gondoic acid + H+ | endoplasmic reticulum | 3.1.1.13 | LIPA or CEL | - Closed in the default model.
MAR03649 | 9-eicosenoyl-CoA + cholesterol → cholesterol-ester-9-eicose + CoA | endoplasmic reticulum | 2.3.1.26 | SOAT1 or SOAT2 | -
MAR03708 | cholesterol-ester-9-eicose + H2O → 9-eicosenoic acid + cholesterol + H+ | endoplasmic reticulum | 3.1.1.13 | LIPA or CEL | - Closed in the default model.
MAR03650 | (8Z,11Z)-eicosadienoyl-CoA + cholesterol → cholesterol-ester-8,11-eico + CoA | endoplasmic reticulum | 2.3.1.26 | SOAT1 or SOAT2 | -
MAR03709 | cholesterol-ester-8,11-eico + H2O → 8,11-eicosadienoic acid + cholesterol + H+ | endoplasmic reticulum | 3.1.1.13 | LIPA or CEL | - Closed in the default model.
MAR03651 | (5Z,8Z,11Z)-eicosatrienoyl-CoA + cholesterol → cholesterol-ester-5,8,11-eico + CoA | endoplasmic reticulum | 2.3.1.26 | SOAT1 or SOAT2 | -
MAR03710 | cholesterol-ester-5,8,11-eico + H2O → cholesterol + H+ + mead acid | endoplasmic reticulum | 3.1.1.13 | LIPA or CEL | - Closed in the default model.
MAR03652 | cholesterol + heneicosanoyl-CoA → cholesterol-ester-heneico + CoA | endoplasmic reticulum | 2.3.1.26 | SOAT1 or SOAT2 | -
MAR03711 | cholesterol-ester-heneico + H2O → cholesterol + H+ + henicosanoic acid | endoplasmic reticulum | 3.1.1.13 | LIPA or CEL | - Closed in the default model.
MAR03653 | cholesterol + docosanoyl-CoA → cholesterol-ester-docosa + CoA | endoplasmic reticulum | 2.3.1.26 | SOAT1 or SOAT2 | -
MAR03712 | cholesterol-ester-docosa + H2O → behenic acid + cholesterol + H+ | endoplasmic reticulum | 3.1.1.13 | LIPA or CEL | - Closed in the default model.
MAR03654 | (13Z)-docosenoyl-CoA + cholesterol → cholesterol-ester-13-docose + CoA | endoplasmic reticulum | 2.3.1.26 | SOAT1 or SOAT2 | -
MAR03713 | cholesterol-ester-13-docose + H2O → cholesterol + cis-erucic acid + H+ | endoplasmic reticulum | 3.1.1.13 | LIPA or CEL | - Closed in the default model.
MAR03655 | (11Z)-docosenoyl-CoA + cholesterol → cholesterol-ester-11-docose + CoA | endoplasmic reticulum | 2.3.1.26 | SOAT1 or SOAT2 | -
MAR03714 | cholesterol-ester-11-docose + H2O → cholesterol + cis-cetoleic acid + H+ | endoplasmic reticulum | 3.1.1.13 | LIPA or CEL | - Closed in the default model.
MAR03656 | cholesterol + tricosanoyl-CoA → cholesterol-ester-trico + CoA | endoplasmic reticulum | 2.3.1.26 | SOAT1 or SOAT2 | -
MAR03715 | cholesterol-ester-trico + H2O → cholesterol + H+ + tricosanoic acid | endoplasmic reticulum | 3.1.1.13 | LIPA or CEL | - Closed in the default model.
MAR03657 | cholesterol + tetracosanoyl-CoA → cholesterol-ester-tetraco + CoA | endoplasmic reticulum | 2.3.1.26 | SOAT1 or SOAT2 | -
MAR03716 | cholesterol-ester-tetraco + H2O → cholesterol + H+ + lignocerate | endoplasmic reticulum | 3.1.1.13 | LIPA or CEL | - Closed in the default model.
MAR03658 | (15Z)-tetracosenoyl-CoA + cholesterol → cholesterol-ester-15-tetra + CoA | endoplasmic reticulum | 2.3.1.26 | SOAT1 or SOAT2 | -
MAR03717 | cholesterol-ester-15-tetra + H2O → cholesterol + H+ + nervonic acid | endoplasmic reticulum | 3.1.1.13 | LIPA or CEL | - Closed in the default model.
MAR03659 | cholesterol + hexacosanoyl-CoA → cholesterol-ester-hexacosa + CoA | endoplasmic reticulum | 2.3.1.26 | SOAT1 or SOAT2 | -
MAR03718 | cholesterol-ester-hexacosa + H2O → cerotic acid + cholesterol + H+ | endoplasmic reticulum | 3.1.1.13 | LIPA or CEL | - Closed in the default model.
MAR03660 | cholesterol + hexacosenoyl-CoA → cholesterol-ester-hexecose + CoA | endoplasmic reticulum | 2.3.1.26 | SOAT1 or SOAT2 | -
MAR03719 | cholesterol-ester-hexecose + H2O → cholesterol + H+ + ximenic acid | endoplasmic reticulum | 3.1.1.13 | LIPA or CEL | - Closed in the default model.
MAR03661 | cholesterol + linolenoyl-CoA → cholesterol-ester-linolen + CoA | endoplasmic reticulum | 2.3.1.26 | SOAT1 or SOAT2 | 2760547, 7822296, 9242919
MAR03720 | cholesterol-ester-linolen + H2O → cholesterol + H+ + linolenate | endoplasmic reticulum | 3.1.1.13 | LIPA or CEL | 11230747, 8112342 Closed in the default model.
MAR03662 | (6Z,9Z,12Z,15Z)-octadecatetraenoyl-CoA + cholesterol → cholesterol-ester-6,9,12,15-octa + CoA | endoplasmic reticulum | 2.3.1.26 | SOAT1 or SOAT2 | -
MAR03721 | cholesterol-ester-6,9,12,15-octa + H2O → cholesterol + H+ + stearidonic acid | endoplasmic reticulum | 3.1.1.13 | LIPA or CEL | - Closed in the default model.
MAR03663 | (8Z,11Z,14Z,17Z)-eicosatetraenoyl-CoA + cholesterol → cholesterol-ester-8,11,14,17-eico + CoA | endoplasmic reticulum | 2.3.1.26 | SOAT1 or SOAT2 | -
MAR03722 | cholesterol-ester-8,11,14,17-eico + H2O → cholesterol + H+ + omega-3-arachidonic acid | endoplasmic reticulum | 3.1.1.13 | LIPA or CEL | - Closed in the default model.
MAR03664 | (5Z,8Z,11Z,14Z,17Z)-eicosapentaenoyl-CoA + cholesterol → cholesterol-ester-5,8,11,14,17-eico + CoA | endoplasmic reticulum | 2.3.1.26 | SOAT1 or SOAT2 | -
MAR03723 | cholesterol-ester-5,8,11,14,17-eico + H2O → cholesterol + EPA + H+ | endoplasmic reticulum | 3.1.1.13 | LIPA or CEL | - Closed in the default model.
MAR03665 | (7Z,10Z,13Z,16Z,19Z)-docosapentaenoyl-CoA + cholesterol → cholesterol-ester-7,10,13,16,19-docosa + CoA | endoplasmic reticulum | 2.3.1.26 | SOAT1 or SOAT2 | -
MAR03724 | cholesterol-ester-7,10,13,16,19-docosa + H2O → cholesterol + DPA + H+ | endoplasmic reticulum | 3.1.1.13 | LIPA or CEL | - Closed in the default model.
MAR03666 | (9Z,12Z,15Z,18Z,21Z)-tetracosapentaenoyl-CoA + cholesterol → cholesterol-ester-9,12,15,18,21-tetra + CoA | endoplasmic reticulum | 2.3.1.26 | SOAT1 or SOAT2 | -
MAR03725 | cholesterol-ester-9,12,15,18,21-tetra + H2O → (9Z,12Z,15Z,18Z,21Z)-TPA + cholesterol + H+ | endoplasmic reticulum | 3.1.1.13 | LIPA or CEL | - Closed in the default model.
MAR03667 | (6Z,9Z,12Z,15Z,18Z,21Z)-tetracosahexaenoyl-CoA + cholesterol → cholesterol-ester-6,9,12,15,18,21-tetra + CoA | endoplasmic reticulum | 2.3.1.26 | SOAT1 or SOAT2 | -
MAR03726 | cholesterol-ester-6,9,12,15,18,21-tetra + H2O → (6Z,9Z,12Z,15Z,18Z,21Z)-THA + cholesterol + H+ | endoplasmic reticulum | 3.1.1.13 | LIPA or CEL | - Closed in the default model.
MAR03668 | (4Z,7Z,10Z,13Z,16Z,19Z)-docosahexaenoyl-CoA + cholesterol → cholesterol-ester-4,7,10,13,16,19-doco + CoA | endoplasmic reticulum | 2.3.1.26 | SOAT1 or SOAT2 | -
MAR03727 | cholesterol-ester-4,7,10,13,16,19-doco + H2O → cholesterol + DHA + H+ | endoplasmic reticulum | 3.1.1.13 | LIPA or CEL | - Closed in the default model.
MAR03669 | (11Z,14Z,17Z)-eicosatrienoyl-CoA + cholesterol → cholesterol-ester-11,14,17-eico + CoA | endoplasmic reticulum | 2.3.1.26 | SOAT1 or SOAT2 | -
MAR03728 | cholesterol-ester-11,14,17-eico + H2O → (11Z,14Z,17Z)-eicosatrienoic acid + cholesterol + H+ | endoplasmic reticulum | 3.1.1.13 | LIPA or CEL | - Closed in the default model.
MAR03670 | 13,16,19-docosatrienoyl-CoA + cholesterol → cholesterol-ester-13,16,19-doco + CoA | endoplasmic reticulum | 2.3.1.26 | SOAT1 or SOAT2 | -
MAR03729 | cholesterol-ester-13,16,19-doco + H2O → 13,16,19-docosatrienoic acid + cholesterol + H+ | endoplasmic reticulum | 3.1.1.13 | LIPA or CEL | - Closed in the default model.
MAR03671 | 10,13,16,19-docosatetraenoyl-CoA + cholesterol → cholesterol-ester-10,13,16,19-docosa + CoA | endoplasmic reticulum | 2.3.1.26 | SOAT1 or SOAT2 | -
MAR03672 | 12,15,18,21-tetracosatetraenoyl-CoA + cholesterol → cholesterol-ester-12,15,18,21-tetracosa + CoA | endoplasmic reticulum | 2.3.1.26 | SOAT1 or SOAT2 | -
MAR03673 | cholesterol + linoleoyl-CoA → cholesterol-ester-lin + CoA | endoplasmic reticulum | 2.3.1.26 | SOAT1 or SOAT2 | 2760547, 7822296, 9242919
MAR03732 | cholesterol-ester-lin + H2O → cholesterol + H+ + linoleate | endoplasmic reticulum | 3.1.1.13 | LIPA or CEL | 11230747, 8112342 Closed in the default model.
MAR03674 | cholesterol + gamma-linolenoyl-CoA → cholesterol-ester-gamma-lin + CoA | endoplasmic reticulum | 2.3.1.26 | SOAT1 or SOAT2 | 2760547, 7822296, 9242919
MAR03733 | cholesterol-ester-gamma-lin + H2O → cholesterol + gamma-linolenate + H+ | endoplasmic reticulum | 3.1.1.13 | LIPA or CEL | 11230747, 8112342 Closed in the default model.
MAR03675 | cholesterol + dihomo-gamma-linolenoyl-CoA → cholesterol-ester-dihomo-gamma + CoA | endoplasmic reticulum | 2.3.1.26 | SOAT1 or SOAT2 | -
MAR03734 | cholesterol-ester-dihomo-gamma + H2O → cholesterol + dihomo-gamma-linolenate + H+ | endoplasmic reticulum | 3.1.1.13 | LIPA or CEL | - Closed in the default model.
MAR03676 | arachidonyl-CoA + cholesterol → cholesterol-ester-arach + CoA | endoplasmic reticulum | 2.3.1.26 | SOAT1 or SOAT2 | 2760547, 7822296, 9242919
MAR03735 | cholesterol-ester-arach + H2O → arachidonate + cholesterol + H+ | endoplasmic reticulum | 3.1.1.13 | LIPA or CEL | 11230747, 8112342 Closed in the default model.
MAR03677 | (7Z,10Z,13Z,16Z)-docosatetraenoyl-CoA + cholesterol → cholesterol-ester-7,10,13,16-docosa + CoA | endoplasmic reticulum | 2.3.1.26 | SOAT1 or SOAT2 | -
MAR03736 | cholesterol-ester-7,10,13,16-docosa + H2O → adrenic acid + cholesterol + H+ | endoplasmic reticulum | 3.1.1.13 | LIPA or CEL | - Closed in the default model.
MAR03678 | (9Z,12Z,15Z,18Z)-tetracosatetraenoyl-CoA + cholesterol → cholesterol-ester-9,12,15,18-tetraco + CoA | endoplasmic reticulum | 2.3.1.26 | SOAT1 or SOAT2 | -
MAR03737 | cholesterol-ester-9,12,15,18-tetraco + H2O → (9Z,12Z,15Z,18Z)-TTA + cholesterol + H+ | endoplasmic reticulum | 3.1.1.13 | LIPA or CEL | - Closed in the default model.
MAR03679 | (6Z,9Z,12Z,15Z,18Z)-tetracosapentaenoyl-CoA + cholesterol → cholesterol-ester-6,9,12,15,18-tetraco + CoA | endoplasmic reticulum | 2.3.1.26 | SOAT1 or SOAT2 | -
MAR03738 | cholesterol-ester-6,9,12,15,18-tetraco + H2O → (6Z,9Z,12Z,15Z,18Z)-TPA + cholesterol + H+ | endoplasmic reticulum | 3.1.1.13 | LIPA or CEL | - Closed in the default model.
MAR03680 | (4Z,7Z,10Z,13Z,16Z)-docosapentaenoyl-CoA + cholesterol → cholesterol-ester-4,7,10,13,16-docosa + CoA | endoplasmic reticulum | 2.3.1.26 | SOAT1 or SOAT2 | -
MAR03739 | cholesterol-ester-4,7,10,13,16-docosa + H2O → (4Z,7Z,10Z,13Z,16Z)-DPA + cholesterol + H+ | endoplasmic reticulum | 3.1.1.13 | LIPA or CEL | - Closed in the default model.
MAR03681 | (11Z,14Z)-eicosadienoyl-CoA + cholesterol → cholesterol-ester-11,14-eicosa + CoA | endoplasmic reticulum | 2.3.1.26 | SOAT1 or SOAT2 | -
MAR03740 | cholesterol-ester-11,14-eicosa + H2O → (11Z,14Z)-eicosadienoic acid + cholesterol + H+ | endoplasmic reticulum | 3.1.1.13 | LIPA or CEL | - Closed in the default model.
MAR03682 | (13Z,16Z)-docosadienoyl-CoA + cholesterol → cholesterol-ester-13,16-docosa + CoA | endoplasmic reticulum | 2.3.1.26 | SOAT1 or SOAT2 | -
MAR03741 | cholesterol-ester-13,16-docosa + H2O → (13Z,16Z)-docosadienoic acid + cholesterol + H+ | endoplasmic reticulum | 3.1.1.13 | LIPA or CEL | - Closed in the default model.
MAR03683 | 10,13,16-docosatrienoyl-CoA + cholesterol → cholesterol-ester-10,13,16-docosa + CoA | endoplasmic reticulum | 2.3.1.26 | SOAT1 or SOAT2 | -